m9-EX_ac_e3.33Context_Model (extrevaro/e-merlin): Glycine and Serine Metabolism
Organism: Escherichia coli str. K-12 substr. MG1655
10 reactions and 12 genes.
The model file names no subsystems; reactions are grouped by the subsystem or pathway that their identifiers have in BiGG, VMH, KEGG or MetaCyc, so a group may be only a fragment of its pathway.

reaction | equation | compartment | EC | gene rule | PMID
N-methyltryptophan oxidase | N-Methyltryptophan + H2O + O2 => Formaldehyde + Hydrogen peroxide + L-Tryptophan | cytosol | 1.5.3.2 | solA | -
Phosphoglycerate dehydrogenase | 3-Phospho-D-glycerate + NAD+ => 3-Phosphohydroxypyruvate + H+ + NADH | cytosol | 1.1.1.95 | serA | -
Phosphoserine transaminase | 3-Phosphohydroxypyruvate + L-Glutamate => 2-Oxoglutarate + O-Phospho-L-serine | cytosol | 2.6.1.52 | serC | -
Phosphoserine phosphatase (L-serine) | H2O + O-Phospho-L-serine => Phosphate + L-Serine | cytosol | 3.1.3.3 | serB | -
Glycine hydroxymethyltransferase, reversible | L-Serine + 5,6,7,8-Tetrahydrofolate <=> Glycine + H2O + 5,10-Methylenetetrahydrofolate | cytosol | 2.1.2.1 | glyA | -
Glycine C-acetyltransferase | Acetyl-CoA + Glycine <=> L-2-Amino-3-oxobutanoate + CoA | cytosol | 2.3.1.29, 2.3.1.37 | kbl | -
L-serine deaminase | L-Serine => Ammonium + Pyruvate | cytosol | 4.3.1.15, 4.3.1.17, 4.3.1.19 | sdaA or sdaB or tnaA or tdcG | -
Sarcosine oxidase | H2O + O2 + Sarcosine C3H7NO2 => Formaldehyde + Glycine + Hydrogen peroxide | cytosol | 1.5.3.1 | solA | -
Phospho-L-serine phosphatase (periplasmic) | H2O + O-Phospho-L-serine => Phosphate + L-Serine | periplasm | 3.1.3.3 | aphA | -
L-threonine dehydrogenase | NAD+ + L-Threonine => L-2-Amino-3-oxobutanoate + H+ + NADH | cytosol | 1.1.1.103 | tdh | -

Genes: glyA, kbl, solA, serA, serC, serB, aphA, sdaA, sdaB, tnaA, tdcG, tdh